One subsystem of IAI1 (PaulineGHG/aucomana), a genome-scale metabolic model of an organism or community that the file does not name: 4 reactions and 6 genes.

1. phospho-N-acetylmuramoyl-pentapeptide transferase
   di-trans,octa-cis-undecaprenyl phosphate + UDP-N-acetyl-α-D-muramoyl-L-alanyl-γ-D-glutamyl-L-lysyl-D-alanine => UMP + undecaprenyl-diphospho-N-acetylmuramoyl-L-alanyl-γ-D-glutamyl-L-lysyl- D-alanine  (cytosol)
   Genes: ECIAI1_0086

2. N-acetylglucosaminyl transferase
   undecaprenyl-diphospho-N-acetylmuramoyl-L-alanyl-γ-D-glutamyl-L-lysyl- D-alanine + UDP-N-acetyl-α-D-glucosamine => H+ + ditrans,octacis-undecaprenyldiphospho-N-acetyl-(N-acetylglucosaminyl)muramoyl-L-alanyl-γ-D-glutamyl-L-lysyl-D-alanine + UDP  (cytosol)
   Genes: ECIAI1_0089

3. biosynthetic peptidoglycan transglycosylase
   2 ditrans,octacis-undecaprenyldiphospho-N-acetyl-(N-acetylglucosaminyl)muramoyl-L-alanyl-γ-D-isoglutaminyl-N-(β-D-asparaginyl)-L-lysyl-D-alanine => H+ + di-trans,octa-cis-undecaprenyl diphosphate + a peptidoglycan dimer (E. faecium, tetrapeptide)  (cytosol)
   Genes: (ECIAI1_0147) or (ECIAI1_0083) or (ECIAI1_3535) or (ECIAI1_3356)

4. fused glycosyl transferase; transpeptidase
   a peptidoglycan with (L-alanyl-γ-D-glutamyl-L-lysyl-D-alanyl-D-alanine) pentapeptide + ditrans,octacis-undecaprenyldiphospho-N-acetyl-(N-acetyl-β-D-glucosaminyl)muramoyl-L-alanyl-γ-D-glutamyl-L-lysyl-D-alanyl-D-alanine => di-trans,octa-cis-undecaprenyl diphosphate + a peptidoglycan with (L-alanyl-γ-D-glutamyl-L-lysyl-D-alanyl-D-alanine) pentapeptide  (cytosol)
   Genes: (ECIAI1_0083) or (ECIAI1_0147) or (ECIAI1_3535) or (ECIAI1_3356)

Genes: ECIAI1_0089, ECIAI1_0086, ECIAI1_0147, ECIAI1_0083, ECIAI1_3535, ECIAI1_3356

Subsystem: peptidoglycan biosynthesis V (beta-lactam resistance)